33945.8 (emmamglass/ProbioticsAndWomensHealth): Citrate cycle (TCA cycle)
Organism: Enterococcus avium
8 reactions and 9 genes.
The model file names no subsystems; reactions are grouped by the subsystem or pathway that their identifiers have in BiGG, VMH, KEGG or MetaCyc, so a group may be only a fragment of its pathway.
Gene identifiers with a prefix, such as dsy:DSY3139, appear to be sequence matches in KEGG and can belong to other species.

1. Complex_II (rxn30643_c), EC 1.3.5.1
   Q + Succinate <-> QH2 + Fumarate  (cytosol)
   Genes: dsy:DSY3139 or tci:A7K98_02185 or aoe:Clos_2307 or erd:G7062_09665

2. Fumarate Hydratase (rxn33856_c), EC 4.2.1.2
   L-Malate <-> H2O + Fumarate  (cytosol)
   Genes: eav:EH197_21815

3. Pyruvic Carboxylase (rxn28116_c), EC 6.4.1.1
   ATP + Pyruvate + H2CO3 -> ADP + Phosphate + Oxaloacetate + H+  (cytosol)
   Genes: eav:EH197_15765

4. Citrate Synthase (rxn34204_c), EC 2.3.3.1, 2.3.3.16, 2.3.3.3
   H2O + Acetyl-CoA + Oxaloacetate -> CoA + H+ + Citrate  (cytosol)
   Genes: eav:EH197_17175

5. Aconitate Hydratase (rxn33231_c), EC 4.2.1.3, 4.2.1.4
   Citrate <-> H2O + cis-Aconitate  (cytosol)
   Genes: eav:EH197_17180

6. Aconitate Hydratase, Cytoplasmic, Putative / Citrate Hydro-Lyase/Aconitase, Putative (rxn34304_c), EC 4.2.1.3
   cis-Aconitate + H2O <-> Isocitrate  (cytosol)
   Genes: eav:EH197_17180

7. Isocitrate:Nadp+ Oxidoreductase (rxn32171_c), EC 1.1.1.42
   Isocitrate + NADP <-> NADPH + H+ + Oxalosuccinate  (cytosol)
   Genes: eav:EH197_17185

8. IDH (ambiguous) (rxn25051_c), EC 1.1.1.42, 4.1.1.-
   Oxalosuccinate + H+ -> CO2 + 2-Oxoglutarate  (cytosol)
   Genes: eav:EH197_17185